A KEGG organism pathway
Organism: Cellulosimicrobium sp. TH-20 (Prokaryotes > Bacteria > Actinomycetota > Cellulosimicrobium) (part 6 of 7)
The steps and any description are KEGG's general ones. This genome's genes are matched to them by orthology.

[Further reactions]
  alpha-D-Glucose <=> D-Fructose (R00878, EC 5.3.1.5). Catalysed by xylose isomerase: B8281_18855.
  D-Fructose <=> D-Fructose 6-phosphate. ATP + D-Fructose <=> ADP + D-Fructose 6-phosphate (R00760, EC 2.7.1.4). Catalysed by fructokinase: B8281_16465.
  D-Fructose 1-phosphate <=> Glycerone phosphate. D-Fructose 1-phosphate <=> Glycerone phosphate + D-Glyceraldehyde (R02568, EC 4.1.2.13). Catalysed by fructose-bisphosphate aldolase, class II: B8281_01130.
  D-Fructose 1-phosphate <=> D-Fructose 1,6-bisphosphate. ATP + D-Fructose 1-phosphate <=> ADP + D-Fructose 1,6-bisphosphate (R13203, EC 2.7.1.56). Catalysed by 1-phosphofructokinase: B8281_00530.
  alpha-D-Glucose <=> beta-D-Glucose (R01602, EC 5.1.3.3). Catalysed by aldose 1-epimerase: B8281_09130, B8281_16870.
  beta-D-Glucose <=> beta-D-Glucose 6-phosphate. ATP + beta-D-Glucose <=> ADP + beta-D-Glucose 6-phosphate (R01600, EC 2.7.1.2). Catalysed by glucokinase: B8281_03210, B8281_11415, B8281_15765.
  beta-D-Glucose <=> beta-D-Glucose 6-phosphate. Polyphosphate + beta-D-Glucose <=> Polyphosphate + beta-D-Glucose 6-phosphate (R02187, EC 2.7.1.63). Catalysed by polyphosphate glucokinase: B8281_11115, B8281_17560.
  alpha-D-Glucose <=> Dextrin. Dextrin + H2O <=> D-Glucose + Dextrin (R01791, EC 3.2.1.10). Catalysed by oligo-1,6-glucosidase: B8281_09855.
  alpha-D-Glucose 6-phosphate <=> alpha-D-Glucose. Protein N(pi)-phospho-L-histidine + D-Glucose <=> Protein histidine + alpha-D-Glucose 6-phosphate (R02738, EC 2.7.1.199). Catalysed by sugar PTS system EIIA component: B8281_01890.
  CTP <=> CMP. CTP + H2O <=> CMP + Diphosphate (R00515, EC 3.6.1.-). Catalysed by nucleoside triphosphate pyrophosphatase: B8281_16120.
  CMP <=> Cytidine. CMP + H2O <=> Cytidine + Orthophosphate (R00511, EC 3.1.3.5). Catalysed by 5'-nucleotidase: B8281_00680, B8281_10370; 5'-nucleotidase: B8281_01145; 5'/3'-nucleotidase: B8281_00535.
  Cytidine <=> Uridine. Cytidine + H2O <=> Uridine + Ammonia (R01878, EC 3.5.4.5). Catalysed by cytidine deaminase: B8281_16205.
  Uridine <=> Uracil. Uridine + H2O <=> Uracil + D-Ribose (R01080, EC 3.2.2.3). Catalysed by inosine/uridine nucleosidase: rihB.
  CMP <=> Cytidine. ATP + Cytidine <=> ADP + CMP (R00513, EC 2.7.1.48). Catalysed by uridine kinase: B8281_18975.
  CMP <=> Cytidine. UTP + Cytidine <=> UDP + CMP (R00516). Catalysed by uridine kinase: B8281_18975.
  CMP <=> Cytidine. GTP + Cytidine <=> GDP + CMP (R00517, EC 2.7.1.48). Catalysed by uridine kinase: B8281_18975.
  CMP <=> Cytidine. dATP + Cytidine <=> dADP + CMP (R01548). Catalysed by uridine kinase: B8281_18975.
  CMP <=> Cytidine. dGTP + Cytidine <=> dGDP + CMP (R02091). Catalysed by uridine kinase: B8281_18975.
  CMP <=> Cytidine. dCTP + Cytidine <=> dCDP + CMP (R02371). Catalysed by uridine kinase: B8281_18975.
  CMP <=> Cytidine. dUTP + Cytidine <=> dUDP + CMP (R02372). Catalysed by uridine kinase: B8281_18975.
  CDP <=> CMP. ATP + CMP <=> ADP + CDP (R00512, EC 2.7.4.25). Catalysed by CMP/dCMP kinase: B8281_12650.
  dCTP <=> dUTP. dCTP + H2O <=> dUTP + Ammonia (R02325, EC 3.5.4.13). Catalysed by dCTP deaminase: B8281_01335.
  dUDP <=> dUMP. ATP + dUMP <=> ADP + dUDP (R02098, EC 2.7.4.9). Catalysed by dTMP kinase: B8281_00135.
  dUTP <=> UTP. UTP + Formate <=> dUTP + CO2 + H2O (R11635, EC 1.1.98.6). Catalysed by ribonucleoside-triphosphate reductase (formate): B8281_01700.
  CTP <=> dCTP. CTP + Formate <=> dCTP + CO2 + H2O (R11636, EC 1.1.98.6). Catalysed by ribonucleoside-triphosphate reductase (formate): B8281_01700.
  L-Serine <=> Dehydroalanine. L-Serine <=> Dehydroalanine + H2O (R00590, EC 4.3.1.17). Catalysed by L-serine dehydratase: B8281_04730.
  L-Serine <=> L-Cysteine. L-Serine + Hydrogen sulfide <=> L-Cysteine + H2O (R00891, EC 4.2.1.22). Catalysed by cystathionine beta-synthase: B8281_08400.
  L-Serine <=> 5,10-Methylenetetrahydromethanopterin. L-Serine + 5,6,7,8-Tetrahydromethanopterin <=> 5,10-Methylenetetrahydromethanopterin + Glycine + H2O (R09099, EC 2.1.2.1). Catalysed by glycine hydroxymethyltransferase: B8281_17070.
  D-Glycerate <=> 2-Hydroxy-3-oxopropanoate. D-Glycerate + NAD+ <=> 2-Hydroxy-3-oxopropanoate + NADH + H+ (R01745, EC 1.1.1.60). Catalysed by 2-hydroxy-3-oxopropionate reductase: B8281_09765.
  D-Glycerate <=> 2-Hydroxy-3-oxopropanoate. D-Glycerate + NADP+ <=> 2-Hydroxy-3-oxopropanoate + NADPH + H+ (R01747, EC 1.1.1.60). Catalysed by 2-hydroxy-3-oxopropionate reductase: B8281_09765.
  Chitin <=> N-Acetyl-D-glucosamine. Chitin + H2O <=> N-Acetyl-D-glucosamine + Chitin (R01206, EC 3.2.1.14). Catalysed by chitinase: B8281_06440, B8281_06945, B8281_06970, B8281_17790.
  Chitin <=> Chitobiose. Chitin + H2O <=> Chitobiose + Chitin (R02334, EC 3.2.1.14). Catalysed by chitinase: B8281_06440, B8281_06945, B8281_06970, B8281_17790.
  Chitobiose <=> N-Acetyl-D-glucosamine. Chitobiose + H2O <=> 2 N-Acetyl-D-glucosamine (R00022, EC 3.2.1.52). Catalysed by beta-N-acetylhexosaminidase: B8281_05205, B8281_09925; hexosaminidase: B8281_07920.
  Chitobiose <=> N-Acetyl-alpha-D-glucosamine 1-phosphate. Chitobiose + Orthophosphate <=> N-Acetyl-D-glucosamine + N-Acetyl-alpha-D-glucosamine 1-phosphate (R09942, EC 2.4.1.280). Catalysed by N,N'-diacetylchitobiose phosphorylase: B8281_07885.
  Uroporphyrinogen I <=> Coproporphyrinogen I. Uroporphyrinogen I <=> Coproporphyrinogen I + 4 CO2 (R04972, EC 4.1.1.37). Catalysed by uroporphyrinogen decarboxylase: B8281_02215.
  Heme <=> Heme O. Heme + H2O + trans,trans-Farnesyl diphosphate <=> Heme O + Diphosphate (R07411, EC 2.5.1.141). Catalysed by heme o synthase: B8281_12615.
  Heme O <=> Heme A. Heme O + H2O + 2 Acceptor <=> Heme A + 2 Reduced acceptor (R07412, EC 1.17.99.9). Catalysed by heme a synthase: B8281_14115.
  Heme <=> Biliverdin. Heme + 6 Reduced ferredoxin + 3 Oxygen + 6 H+ <=> Biliverdin + Fe2+ + CO + 6 Oxidized ferredoxin + 3 H2O (R11579, EC 1.14.15.20). Catalysed by heme oxygenase (biliverdin-producing, ferredoxin): B8281_01645.
  Hydroxyproline <=> L-1-Pyrroline-3-hydroxy-5-carboxylate. Hydroxyproline + NAD+ <=> L-1-Pyrroline-3-hydroxy-5-carboxylate + NADH + H+ (R03291, EC 1.5.1.2). Catalysed by pyrroline-5-carboxylate reductase: B8281_18350.
  Hydroxyproline <=> L-1-Pyrroline-3-hydroxy-5-carboxylate. Hydroxyproline + NADP+ <=> L-1-Pyrroline-3-hydroxy-5-carboxylate + NADPH + H+ (R03293, EC 1.5.1.2). Catalysed by pyrroline-5-carboxylate reductase: B8281_18350.
  alpha-D-Ribose 1-phosphate <=> D-Ribose 5-phosphate (R01057, EC 5.4.2.2). Catalysed by phosphoglucomutase: B8281_01730.
  UMP <=> UTP. UTP + H2O <=> UMP + Diphosphate (R00662, EC 3.6.1.-). Catalysed by nucleoside triphosphate pyrophosphatase: B8281_16120.
  UMP <=> Uridine. UMP + H2O <=> Uridine + Orthophosphate (R00963, EC 3.1.3.5). Catalysed by 5'-nucleotidase: B8281_00680, B8281_10370; 5'-nucleotidase: B8281_01145; 5'/3'-nucleotidase: B8281_00535.
  UMP <=> Uracil. UMP + Diphosphate <=> Uracil + 5-Phospho-alpha-D-ribose 1-diphosphate (R00966, EC 2.4.2.9). Catalysed by uracil phosphoribosyltransferase: B8281_06365; pyrimidine operon attenuation protein / uracil phosphoribosyltransferase: B8281_13405.
  UMP <=> Uridine. UTP + Uridine <=> UDP + UMP (R00967). Catalysed by uridine kinase: B8281_18975.
  UMP <=> Uridine. GTP + Uridine <=> GDP + UMP (R00968, EC 2.7.1.48). Catalysed by uridine kinase: B8281_18975.
  UMP <=> Uridine. ITP + Uridine <=> IDP + UMP (R00970). Catalysed by uridine kinase: B8281_18975.
  UMP <=> Uridine. dGTP + Uridine <=> dGDP + UMP (R01880). Catalysed by uridine kinase: B8281_18975.
  UMP <=> Uridine. dTTP + Uridine <=> dTDP + UMP (R02097). Catalysed by uridine kinase: B8281_18975.
  UMP <=> Uridine. dCTP + Uridine <=> dCDP + UMP (R02327). Catalysed by uridine kinase: B8281_18975.
  UMP <=> Uridine. dUTP + Uridine <=> dUDP + UMP (R02332). Catalysed by uridine kinase: B8281_18975.
  Thiamin diphosphate <=> Thiamin monophosphate. Thiamin diphosphate + H2O <=> Thiamin monophosphate + Orthophosphate (R00615, EC 3.6.1.-). Catalysed by ribosome biogenesis GTPase / thiamine phosphate phosphatase: B8281_09080.
  Thiamin diphosphate <=> Thiamin triphosphate. Thiamin diphosphate + ADP <=> Thiamin triphosphate + AMP (R11319, EC 2.7.4.3). Catalysed by adenylate kinase: B8281_17605.
  Inositol 1-phosphate <=> myo-Inositol. Inositol 1-phosphate + H2O <=> myo-Inositol + Orthophosphate (R01185, EC 3.1.3.25). Catalysed by myo-inositol-1(or 4)-monophosphatase: B8281_13975.
  myo-Inositol <=> 2,4,6/3,5-Pentahydroxycyclohexanone. myo-Inositol + NAD+ <=> 2,4,6/3,5-Pentahydroxycyclohexanone + NADH + H+ (R01183, EC 1.1.1.18). Catalysed by myo-inositol 2-dehydrogenase / D-chiro-inositol 1-dehydrogenase: B8281_03245, B8281_03250.
  1-Phosphatidyl-D-myo-inositol <=> Phosphatidyl-myo-inositol monomannoside. GDP-D-mannose + 1-Phosphatidyl-D-myo-inositol <=> GDP + Phosphatidyl-myo-inositol monomannoside (R12038, EC 2.4.1.345). Catalysed by phosphatidyl-myo-inositol alpha-mannosyltransferase: B8281_13660.
  Menaquinone <=> Menaquinol. Menaquinone + H+ + NADH <=> Menaquinol + NAD+ (R02964, EC 1.6.5.2). Catalysed by NAD(P)H dehydrogenase (quinone): B8281_03640, B8281_16735.
  2-Polyprenyl-6-methoxy-1,4-benzoquinone <=> 2-Polyprenyl-3-methyl-6-methoxy-1,4-benzoquinone. 2-Polyprenyl-6-methoxy-1,4-benzoquinone + S-Adenosyl-L-methionine <=> 2-Polyprenyl-3-methyl-6-methoxy-1,4-benzoquinone + S-Adenosyl-L-homocysteine (R08774). Catalysed by demethylmenaquinone methyltransferase / 2-methoxy-6-polyprenyl-1,4-benzoquinol methylase: B8281_18110.
  Links Ubiquinol and Ubiquinone. 2 Ubiquinol + Oxygen + 4 H+ <=> 2 Ubiquinone + 2 H2O + 4 H+ (R11325, EC 7.1.1.7). Catalysed by cytochrome bd ubiquinol oxidase subunit I: B8281_10360; cytochrome bd ubiquinol oxidase subunit II: B8281_10355.
  meso-2,6-Diaminoheptanedioate <=> UDP-N-acetylmuramoyl-L-alanyl-gamma-D-glutamyl-meso-2,6-diaminopimelate. ATP + UDP-N-acetylmuramoyl-L-alanyl-D-glutamate + meso-2,6-Diaminoheptanedioate <=> ADP + Orthophosphate + UDP-N-acetylmuramoyl-L-alanyl-gamma-D-glutamyl-meso-2,6-diaminopimelate (R02788, EC 6.3.2.13). Catalysed by UDP-N-acetylmuramoyl-L-alanyl-D-glutamate--2,6-diaminopimelate ligase: B8281_14510.
  UDP-N-acetylmuramoyl-L-alanyl-gamma-D-glutamyl-meso-2,6-diaminopimelate <=> UDP-N-acetylmuramoyl-L-alanyl-D-glutamyl-6-carboxy-L-lysyl-D-alanyl-D-alanine. ATP + UDP-N-acetylmuramoyl-L-alanyl-gamma-D-glutamyl-meso-2,6-diaminopimelate + D-Alanyl-D-alanine <=> ADP + Orthophosphate + UDP-N-acetylmuramoyl-L-alanyl-D-glutamyl-6-carboxy-L-lysyl-D-alanyl-D-alanine (R04617, EC 6.3.2.10). Catalysed by UDP-N-acetylmuramoyl-tripeptide--D-alanyl-D-alanine ligase: B8281_14505.
  UDP-N-acetylmuramoyl-L-alanyl-D-glutamyl-6-carboxy-L-lysyl-D-alanyl-D-alanine <=> Undecaprenyl-diphospho-N-acetylmuramoyl-L-alanyl-D-glutamyl-meso-2,6-diaminopimeloyl-D-alanyl-D-alanine. UDP-N-acetylmuramoyl-L-alanyl-D-glutamyl-6-carboxy-L-lysyl-D-alanyl-D-alanine + di-trans,poly-cis-Undecaprenyl phosphate <=> UMP + Undecaprenyl-diphospho-N-acetylmuramoyl-L-alanyl-D-glutamyl-meso-2,6-diaminopimeloyl-D-alanyl-D-alanine (R05630, EC 2.7.8.13). Catalysed by phospho-N-acetylmuramoyl-pentapeptide-transferase: B8281_14500.
  Undecaprenyl-diphospho-N-acetylmuramoyl-L-alanyl-D-glutamyl-meso-2,6-diaminopimeloyl-D-alanyl-D-alanine <=> Undecaprenyl-diphospho-N-acetylmuramoyl-(N-acetylglucosamine)-L-alanyl-D-glutamyl-meso-2,6-diaminopimeloyl-D-alanyl-D-alanine. Undecaprenyl-diphospho-N-acetylmuramoyl-L-alanyl-D-glutamyl-meso-2,6-diaminopimeloyl-D-alanyl-D-alanine + UDP-N-acetyl-alpha-D-glucosamine <=> Undecaprenyl-diphospho-N-acetylmuramoyl-(N-acetylglucosamine)-L-alanyl-D-glutamyl-meso-2,6-diaminopimeloyl-D-alanyl-D-alanine + UDP (R05032, EC 2.4.1.227). Catalysed by UDP-N-acetylglucosamine--N-acetylmuramyl-(pentapeptide) pyrophosphoryl-undecaprenol N-acetylglucosamine transferase: B8281_14485.
  Sucrose <=> D-Glucose + D-Fructose. Sucrose + H2O <=> D-Fructose + D-Glucose (R00801, EC 3.2.1.10, 3.2.1.20). Catalysed by oligo-1,6-glucosidase: B8281_09855; alpha-glucosidase: B8281_08570, B8281_10840, B8281_10865.
  alpha,alpha-Trehalose <=> D-Glucose. alpha,alpha-Trehalose + Orthophosphate <=> D-Glucose + beta-D-Glucose 1-phosphate (R02727, EC 2.4.1.64). Catalysed by alpha,alpha-trehalose phosphorylase: B8281_05410, B8281_09515.
  alpha,alpha'-Trehalose 6-phosphate <=> alpha,alpha-Trehalose. alpha,alpha'-Trehalose 6-phosphate + H2O <=> alpha,alpha-Trehalose + Orthophosphate (R02778, EC 3.1.3.12). Catalysed by trehalose 6-phosphate phosphatase: B8281_07435.
  Cellobiose <=> D-Glucose. Cellobiose + H2O <=> 2 D-Glucose (R00306, EC 3.2.1.21). Catalysed by beta-glucosidase: B8281_00265, B8281_02415, B8281_02420, B8281_02430, B8281_04585; beta-glucosidase: B8281_04070, B8281_08645, B8281_09340.
  Cellodextrin <=> Cellobiose. Cellodextrin + (n-2) H2O <=> (n-2) D-Glucose + Cellobiose (R02887, EC 3.2.1.21). Catalysed by beta-glucosidase: B8281_00265, B8281_02415, B8281_02420, B8281_02430, B8281_04585; beta-glucosidase: B8281_04070, B8281_08645, B8281_09340.
  beta-D-Glucoside <=> D-Glucose. beta-D-Glucoside + H2O <=> D-Glucose + ROH (R03527, EC 3.2.1.21). Catalysed by beta-glucosidase: B8281_00265, B8281_02415, B8281_02420, B8281_02430, B8281_04585; beta-glucosidase: B8281_04070, B8281_08645, B8281_09340.
  L-Arabinose <=> L-Ribulose (R01761, EC 5.3.1.4). Catalysed by L-arabinose isomerase: B8281_18330.
  O-Succinyl-L-homoserine <=> 2-Oxobutanoate. O-Succinyl-L-homoserine + H2O <=> 2-Oxobutanoate + Succinate + Ammonia (R00999, EC 2.5.1.48). Catalysed by cystathionine gamma-synthase: B8281_08480, B8281_10230.
  O-Succinyl-L-homoserine <=> L-Homocysteine. O-Succinyl-L-homoserine + Hydrogen sulfide <=> L-Homocysteine + Succinate (R01288, EC 2.5.1.48, 2.5.1.-). Catalysed by cystathionine gamma-synthase: B8281_08480, B8281_10230; O-succinylhomoserine sulfhydrylase: B8281_00980.
  (Indol-3-yl)acetamide <=> Indole-3-acetate. (Indol-3-yl)acetamide + H2O <=> Indole-3-acetate + Ammonia (R03096, EC 3.5.1.4). Catalysed by amidase: B8281_12680, B8281_16525.
  L-Formylkynurenine <=> Formylanthranilate. L-Formylkynurenine + H2O <=> Formylanthranilate + L-Alanine (R03936, EC 3.7.1.3). Catalysed by kynureninase: B8281_05690.
  Anthranilate <=> L-Kynurenine. L-Kynurenine + H2O <=> Anthranilate + L-Alanine (R00987, EC 3.7.1.3). Catalysed by kynureninase: B8281_05690.
  3-Hydroxyanthranilate <=> Cinnavalininate. 2 3-Hydroxyanthranilate + 4 Oxygen <=> Cinnavalininate + 2 Superoxide + 2 Hydrogen peroxide + 2 H+ (R02670, EC 1.11.1.6). Catalysed by catalase: B8281_14340.
  Nicotinate D-ribonucleotide <=> Nicotinate. Nicotinate D-ribonucleotide + Diphosphate + ADP + Orthophosphate <=> Nicotinate + 5-Phospho-alpha-D-ribose 1-diphosphate + ATP + H2O + H+ (R01724, EC 6.3.4.21). Catalysed by nicotinate phosphoribosyltransferase: B8281_15745.
  Nicotinate <=> Nicotinamide. Nicotinamide + H2O <=> Nicotinate + Ammonia (R01268, EC 3.5.1.19). Catalysed by nicotinamidase/pyrazinamidase: B8281_07940.
  Nicotinate D-ribonucleotide <=> Deamino-NAD+. Deamino-NAD+ + H2O <=> AMP + Nicotinate D-ribonucleotide (R03004, EC 3.6.1.22). Catalysed by NAD+ diphosphatase: B8281_16925.
  Nicotinate D-ribonucleotide <=> Nicotinate D-ribonucleoside. Nicotinate D-ribonucleotide + H2O <=> Nicotinate D-ribonucleoside + Orthophosphate (R03346, EC 3.1.3.5). Catalysed by 5'-nucleotidase: B8281_00680, B8281_10370; 5'-nucleotidase: B8281_01145; 5'/3'-nucleotidase: B8281_00535.
  Nicotinate D-ribonucleoside <=> Nicotinate. Nicotinate D-ribonucleoside + Orthophosphate <=> Nicotinate + alpha-D-Ribose 1-phosphate + H+ (R02295, EC 2.4.2.1). Catalysed by purine-nucleoside phosphorylase: B8281_16160.
  NAD+ <=> NADP+. ATP + NAD+ <=> ADP + NADP+ (R00104, EC 2.7.1.23). Catalysed by NAD+ kinase: B8281_14160.
  NAD+ <=> NADP+. NADPH + NAD+ + H+ <=> NADP+ + NADH + H+ (R13176, EC 7.1.1.1). Catalysed by proton-translocating NAD(P)+ transhydrogenase subunit alpha: B8281_02340; proton-translocating NAD(P)+ transhydrogenase subunit beta: B8281_02345.
  dGDP <=> dGTP. dGTP + Pyruvate <=> dGDP + Phosphoenolpyruvate (R01858, EC 2.7.1.40). Catalysed by pyruvate kinase: B8281_12420.
  dGDP <=> dGMP. ATP + dGMP <=> ADP + dGDP (R02090, EC 2.7.4.8). Catalysed by guanylate kinase: B8281_13360.
  dCDP <=> dCMP. ATP + dCMP <=> ADP + dCDP (R01665, EC 2.7.4.25). Catalysed by CMP/dCMP kinase: B8281_12650.
  Links Enzyme N6-(lipoyl)lysine + 4-Methyl-2-oxopentanoate and [Dihydrolipoyllysine-residue (2-methylpropanoyl)transferase] S-(3-methylbutanoyl)dihydrolipoyllysine. 4-Methyl-2-oxopentanoate + Enzyme N6-(lipoyl)lysine <=> [Dihydrolipoyllysine-residue (2-methylpropanoyl)transferase] S-(3-methylbutanoyl)dihydrolipoyllysine + CO2 (R01702, EC 1.2.4.4). Catalysed by 2-oxoisovalerate dehydrogenase E1 component subunit alpha: B8281_02115, B8281_02395; 2-oxoisovalerate dehydrogenase E1 component subunit beta: B8281_02110, B8281_02390.
  L-Alanine <=> Pyruvate. L-Alanine + NAD+ + H2O <=> Pyruvate + Ammonia + NADH + H+ (R00396, EC 1.4.1.1). Catalysed by alanine dehydrogenase: B8281_12210.
  L-Alanine <=> D-Alanine (R00401, EC 5.1.1.1). Catalysed by alanine racemase: B8281_17465.
  2,3-Dihydroxytoluene <=> 2-Hydroxy-6-keto-2,4-heptadienoate. 2,3-Dihydroxytoluene + Oxygen <=> 2-Hydroxy-6-keto-2,4-heptadienoate (R04089, EC 1.13.11.2). Catalysed by catechol 2,3-dioxygenase: B8281_08295.
  L-Citrulline <=> L-Arginine. L-Arginine + H2O <=> L-Citrulline + Ammonia (R00552, EC 3.5.3.6). Catalysed by arginine deiminase: B8281_04120.
  4-Guanidinobutanamide <=> 4-Guanidinobutanoate. 4-Guanidinobutanamide + H2O <=> 4-Guanidinobutanoate + Ammonia (R03180, EC 3.5.1.4). Catalysed by amidase: B8281_12680, B8281_16525.
  Indole <=> L-Tryptophan. L-Serine + Indole <=> L-Tryptophan + H2O (R00674, EC 4.2.1.20). Catalysed by tryptophan synthase alpha chain: B8281_12400; tryptophan synthase beta chain: B8281_12395; tryptophan synthase beta chain: B8281_15635.
  Pyridoxal phosphate <=> Pyridoxamine phosphate. Pyridoxamine phosphate + H2O + Oxygen <=> Pyridoxal phosphate + Ammonia + Hydrogen peroxide (R00277, EC 1.4.3.5). Catalysed by pyridoxamine 5'-phosphate oxidase: B8281_10510.
  Pyridoxamine phosphate <=> Pyridoxamine. ATP + Pyridoxamine <=> ADP + Pyridoxamine phosphate (R02493, EC 2.7.1.35). Catalysed by pyridoxine kinase: B8281_11100.
  D-Gluconic acid <=> 6-Phospho-D-gluconate. ATP + D-Gluconic acid <=> ADP + 6-Phospho-D-gluconate (R01737, EC 2.7.1.12). Catalysed by gluconokinase: B8281_05895.
  O-Phospho-L-serine <=> L-Cysteine. O-Phospho-L-serine + Hydrogen sulfide <=> L-Cysteine + Orthophosphate (R07274, EC 2.5.1.47). Catalysed by cysteine synthase: B8281_15315.
  Thiamine <=> 5-(2-Hydroxyethyl)-4-methylthiazole + 4-Amino-5-hydroxymethyl-2-methylpyrimidine. Thiamine + H2O <=> 4-Amino-5-hydroxymethyl-2-methylpyrimidine + 5-(2-Hydroxyethyl)-4-methylthiazole + H+ (R02133, EC 3.5.99.2). Catalysed by thiaminase (transcriptional activator TenA): B8281_08300.
  4-Amino-5-aminomethyl-2-methylpyrimidine <=> 4-Amino-5-hydroxymethyl-2-methylpyrimidine. 4-Amino-5-aminomethyl-2-methylpyrimidine + H2O <=> 4-Amino-5-hydroxymethyl-2-methylpyrimidine + Ammonia (R09993, EC 3.5.99.2). Catalysed by thiaminase (transcriptional activator TenA): B8281_08300.
  Tryptamine <=> Indole-3-acetaldehyde. Tryptamine + H2O + Oxygen <=> Indole-3-acetaldehyde + Ammonia + Hydrogen peroxide (R02173, EC 1.4.3.4). Catalysed by monoamine oxidase: B8281_17400.
  Thymine <=> Thymidine. Thymidine + Orthophosphate <=> Thymine + 2-Deoxy-D-ribose 1-phosphate (R01570, EC 2.4.2.4). Catalysed by thymidine phosphorylase: B8281_16200.
  Thymidine <=> dTMP. ATP + Thymidine <=> ADP + dTMP (R01567, EC 2.7.1.21). Catalysed by thymidine kinase: B8281_10375, B8281_13990.
  dTTP <=> dTMP. dTTP + H2O <=> dTMP + Diphosphate (R11323, EC 3.6.1.-). Catalysed by nucleoside triphosphate pyrophosphatase: B8281_16120.
  Thymidine <=> dTMP. dTMP + H2O <=> Thymidine + Orthophosphate (R01569, EC 3.1.3.5). Catalysed by 5'-nucleotidase: B8281_00680, B8281_10370; 5'-nucleotidase: B8281_01145; 5'/3'-nucleotidase: B8281_00535.
  3-Oxopimeloyl-CoA <=> Glutaryl-CoA. 3-Oxopimeloyl-CoA + CoA <=> Glutaryl-CoA + Acetyl-CoA (R05586, EC 2.3.1.16). Catalysed by acetyl-CoA acyltransferase: B8281_13845.
  Biotin <=> Biotinyl-5'-AMP. ATP + Biotin <=> Diphosphate + Biotinyl-5'-AMP (R01074, EC 6.3.4.15). Catalysed by BirA family transcriptional regulator, biotin operon repressor / biotin---[acetyl-CoA-carboxylase] ligase: B8281_16085.
  Biotinyl-5'-AMP <=> Holo-[carboxylase]. Biotinyl-5'-AMP + Apo-[carboxylase] <=> AMP + Holo-[carboxylase] (R05145, EC 6.3.4.15). Catalysed by BirA family transcriptional regulator, biotin operon repressor / biotin---[acetyl-CoA-carboxylase] ligase: B8281_16085.
  (S)-Ureidoglycine <=> (S)-Ureidoglycolate. (S)-Ureidoglycine + H2O <=> (S)-Ureidoglycolate + Ammonia (R05554, EC 3.5.3.26). Catalysed by (S)-ureidoglycine aminohydrolase: B8281_09750.
  Urea <=> HCO3-. Urea + 2 H2O <=> HCO3- + 2 Ammonia (R13420, EC 3.5.1.5). Catalysed by urease subunit alpha: B8281_04045; urease subunit beta: B8281_04050; urease subunit gamma: B8281_04055.
  HCO3- <=> CO2. HCO3- + H+ <=> CO2 + H2O (R10092, EC 4.2.1.1). Catalysed by carbonic anhydrase: B8281_16490.
  ADP-glucose <=> alpha-Maltose 1-phosphate. ADP-glucose + D-Glucose 1-phosphate <=> ADP + alpha-Maltose 1-phosphate (R11530, EC 2.4.1.342). Catalysed by alpha-maltose-1-phosphate synthase: B8281_11600.
  alpha-Maltose 1-phosphate <=> Amylose. alpha-Maltose 1-phosphate + Amylose(n) <=> Orthophosphate + Amylose(n+2) (R09994, EC 2.4.99.16). Catalysed by starch synthase (maltosyl-transferring): B8281_09435.
  Starch <=> Dextrin. Starch <=> Dextrin + Maltose (R02112, EC 3.2.1.1). Catalysed by alpha-amylase: B8281_08240; maltose alpha-D-glucosyltransferase / alpha-amylase: B8281_09430.
  Maltodextrin <=> Maltose. Maltodextrin + H2O <=> Maltose (R11262, EC 3.2.1.1). Catalysed by alpha-amylase: B8281_08240; maltose alpha-D-glucosyltransferase / alpha-amylase: B8281_09430.
  Maltose <=> D-Glucose. Maltose + H2O <=> 2 D-Glucose (R00028, EC 3.2.1.20). Catalysed by alpha-glucosidase: B8281_08570, B8281_10840, B8281_10865.
  Maltose <=> alpha,alpha-Trehalose (R01557, EC 5.4.99.16). Catalysed by maltose alpha-D-glucosyltransferase / alpha-amylase: B8281_09430.
  Maltose <=> D-Glucose. Amylose + n D-Glucose <=> n Maltose (R05196, EC 2.4.1.25). Catalysed by 4-alpha-glucanotransferase: B8281_15375.
  Maltose <=> alpha-Maltose 1-phosphate. ATP + Maltose <=> ADP + alpha-Maltose 1-phosphate (R09945, EC 2.7.1.175). Catalysed by maltokinase: B8281_09425.
  4a-Hydroxytetrahydrobiopterin <=> Dihydrobiopterin. 4a-Hydroxytetrahydrobiopterin <=> Dihydrobiopterin + H2O (R04734, EC 4.2.1.96). Catalysed by 4a-hydroxytetrahydrobiopterin dehydratase: B8281_09820.
  Tetrahydrobiopterin <=> 7,8-Dihydrobiopterin. Tetrahydrobiopterin + NADP+ <=> 7,8-Dihydrobiopterin + NADPH + H+ (R11765, EC 1.5.1.3). Catalysed by dihydrofolate reductase: B8281_07790.
  Naringenin <=> Naringenin 7-O-beta-D-glucoside. Naringenin 7-O-beta-D-glucoside + H2O <=> Naringenin + beta-D-Glucose (R13081, EC 3.2.1.21). Catalysed by beta-glucosidase: B8281_00265, B8281_02415, B8281_02420, B8281_02430, B8281_04585; beta-glucosidase: B8281_04070, B8281_08645, B8281_09340.
  Tyramine <=> 4-Hydroxyphenylacetaldehyde. Tyramine + H2O + Oxygen <=> 4-Hydroxyphenylacetaldehyde + Ammonia + Hydrogen peroxide (R02382, EC 1.4.3.4). Catalysed by monoamine oxidase: B8281_17400.
  (2R)-3-Sulfolactate <=> 3-Sulfopyruvate. (2R)-3-Sulfolactate + NADP+ <=> 3-Sulfopyruvate + NADPH + H+ (R07137, EC 1.1.1.338). Catalysed by (2R)-3-sulfolactate dehydrogenase (NADP+): B8281_12080.
  L-2,4-Diaminobutanoate <=> 1,3-Diaminopropane. L-2,4-Diaminobutanoate <=> 1,3-Diaminopropane + CO2 (R07650, EC 4.1.1.86). Catalysed by L-2,4-diaminobutyrate decarboxylase: B8281_12935.
  (S)-4-Hydroxymandelonitrile <=> Dhurrin. Dhurrin + H2O <=> (S)-4-Hydroxymandelonitrile + beta-D-Glucose (R10035, EC 3.2.1.21). Catalysed by beta-glucosidase: B8281_00265, B8281_02415, B8281_02420, B8281_02430, B8281_04585; beta-glucosidase: B8281_04070, B8281_08645, B8281_09340.
  Sphinganine 1-phosphate <=> Ethanolamine phosphate. Sphinganine 1-phosphate <=> Ethanolamine phosphate + Hexadecanal (R02464, EC 4.1.2.27). Catalysed by sphinganine-1-phosphate aldolase: B8281_15685.
  Galactosylceramide <=> GM4. Galactosylceramide + N-Acetylneuraminate <=> GM4 + H2O (R04018, EC 3.2.1.18). Catalysed by sialidase-1: B8281_03265.
  Reduced FMN <=> FMN. Reduced FMN + NADP+ <=> FMN + NADPH + H+ (R05706, EC 1.5.1.38). Catalysed by FMN reductase: B8281_00750, B8281_13135.
  D-Galactaro-1,4-lactone <=> 5-Dehydro-4-deoxy-D-glucarate (R10847, EC 5.5.1.27). Catalysed by D-galactarolactone cycloisomerase: B8281_01575.
  Dopamine <=> 3,4-Dihydroxyphenylacetaldehyde. Dopamine + H2O + Oxygen <=> 3,4-Dihydroxyphenylacetaldehyde + Ammonia + Hydrogen peroxide (R04300, EC 1.4.3.4). Catalysed by monoamine oxidase: B8281_17400.
  3-Methoxytyramine <=> 3-Methoxy-4-hydroxyphenylacetaldehyde. 3-Methoxytyramine + H2O + Oxygen <=> 3-Methoxy-4-hydroxyphenylacetaldehyde + Hydrogen peroxide + Ammonia (R04890, EC 1.4.3.4). Catalysed by monoamine oxidase: B8281_17400.
  5-Oxoproline <=> L-Glutamate. ATP + 5-Oxoproline + 2 H2O <=> ADP + Orthophosphate + L-Glutamate (R00251, EC 3.5.2.9). Catalysed by 5-oxoprolinase (ATP-hydrolysing) subunit A: B8281_09665.
  Propanoate <=> Propanoyl-CoA. ATP + Propanoate + CoA <=> AMP + Diphosphate + Propanoyl-CoA (R00925, EC 6.2.1.1). Catalysed by acetyl-CoA synthetase: B8281_00360.
  Propanoate <=> Propanoyl phosphate. ATP + Propanoate <=> ADP + Propanoyl phosphate (R01353, EC 2.7.2.1). Catalysed by acetate kinase: B8281_17350.
  D-Tagatose 6-phosphate <=> D-Tagatose 1,6-bisphosphate. D-Tagatose 6-phosphate + ATP <=> D-Tagatose 1,6-bisphosphate + ADP (R03236, EC 2.7.1.11). Catalysed by ATP-dependent phosphofructokinase / diphosphate-dependent phosphofructokinase: B8281_12470.
  myo-Inositol 4-phosphate <=> myo-Inositol. myo-Inositol 4-phosphate + H2O <=> myo-Inositol + Orthophosphate (R01186, EC 3.1.3.25). Catalysed by myo-inositol-1(or 4)-monophosphatase: B8281_13975.
  Glycerone <=> Glycerone phosphate. Phosphoenolpyruvate + Glycerone <=> Pyruvate + Glycerone phosphate (R01012, EC 2.7.1.121). Catalysed by phosphoenolpyruvate---glycerone phosphotransferase subunit DhaK: B8281_15145; phosphoenolpyruvate---glycerone phosphotransferase subunit DhaL: B8281_15140; phosphoenolpyruvate---glycerone phosphotransferase subunit DhaM: B8281_15135.
  Glycerone <=> Glycerol. Glycerol + NAD+ <=> Glycerone + NADH + H+ (R01034, EC 1.1.1.6). Catalysed by glycerol dehydrogenase: B8281_00190.
  L-Noradrenaline <=> 3,4-Dihydroxymandelaldehyde. L-Noradrenaline + H2O + Oxygen <=> 3,4-Dihydroxymandelaldehyde + Ammonia + Hydrogen peroxide (R02532, EC 1.4.3.4). Catalysed by monoamine oxidase: B8281_17400.
  3,4-Dihydroxymandelaldehyde <=> L-Adrenaline. L-Adrenaline + H2O + Oxygen <=> 3,4-Dihydroxymandelaldehyde + Methylamine + Hydrogen peroxide (R02919, EC 1.4.3.4). Catalysed by monoamine oxidase: B8281_17400.
  L-Metanephrine <=> 3-Methoxy-4-hydroxyphenylglycolaldehyde. L-Metanephrine + H2O + Oxygen <=> 3-Methoxy-4-hydroxyphenylglycolaldehyde + Hydrogen peroxide + Methylamine (R04894, EC 1.4.3.4). Catalysed by monoamine oxidase: B8281_17400.
  3,4-Dihydroxymandelaldehyde <=> 3,4-Dihydroxyphenylethyleneglycol. 3,4-Dihydroxyphenylethyleneglycol + NAD+ <=> 3,4-Dihydroxymandelaldehyde + NADH + H+ (R04880, EC 1.1.1.1). Catalysed by acetaldehyde dehydrogenase / alcohol dehydrogenase: B8281_09525; alcohol dehydrogenase, propanol-preferring: B8281_14395.
  L-Normetanephrine <=> 3-Methoxy-4-hydroxyphenylglycolaldehyde. L-Normetanephrine + H2O + Oxygen <=> 3-Methoxy-4-hydroxyphenylglycolaldehyde + Ammonia + Hydrogen peroxide (R04893, EC 1.4.3.4). Catalysed by monoamine oxidase: B8281_17400.
  L-Glutamate 5-semialdehyde <=> L-Glutamate. L-Glutamate 5-semialdehyde + NAD+ + H2O <=> L-Glutamate + NADH + H+ (R00245, EC 1.2.1.88). Catalysed by RHH-type transcriptional regulator, proline utilization regulon repressor / proline dehydrogenase / delta 1-pyrroline-5-carboxylate dehydrogenase: B8281_08630.
  D-Galactose <=> D-Tagatose (R13545, EC 5.3.1.4). Catalysed by L-arabinose isomerase: B8281_18330.
  UDP-L-arabinose <=> UDP-L-arabinofuranose (R09009, EC 5.4.99.9). Catalysed by UDP-galactopyranose mutase: B8281_08845.
  Arabinan <=> L-Arabinose. Arabinan + H2O <=> Arabinan + L-Arabinose (R01762, EC 3.2.1.55). Catalysed by alpha-L-arabinofuranosidase: B8281_18865; arabinoxylan arabinofuranohydrolase: B8281_18290.
  sn-Glycerol 3-phosphate <=> Glycerol. sn-Glycerol 3-phosphate + H2O <=> Glycerol + Orthophosphate (R00841, EC 3.1.3.21). Catalysed by glycerol-1-phosphatase: B8281_14175.

Name of this pathway: Metabolic pathways - Cellulosimicrobium sp. TH-20
KEGG pathway cet01100
